KBase model GCF_000024765.1: Glycolysis / Gluconeogenesis
Organism: Halothiobacillus neapolitanus c2
18 reactions and 21 genes.
The model file names no subsystems; reactions are grouped by the subsystem or pathway that their identifiers have in BiGG, VMH, KEGG or MetaCyc, so a group may be only a fragment of its pathway.

reaction | equation | compartment | EC | gene rule | PMID
rxn00148_c0: ATP:pyruvate 2-O-phosphotransferase | ATP + Pyruvate ⇌ ADP + Phosphoenolpyruvate + H+ | cytosol | 2.7.1.40 | HNEAP_RS04880 and HNEAP_RS02020 | -
rxn00459_c0: 2-phospho-D-glycerate hydro-lyase (phosphoenolpyruvate-forming) | 2-Phospho-D-glycerate ⇌ H2O + Phosphoenolpyruvate | cytosol | 4.2.1.11 | HNEAP_RS03355 and HNEAP_RS04865 | -
rxn00781_c0: D-Glyceraldehyde-3-phosphate:NAD+ oxidoreductase(phosphorylating) | NAD + Phosphate + Glyceraldehyde3-phosphate ⇌ NADH + H+ + 1,3-Bisphospho-D-glycerate | cytosol | 1.2.1.12, 1.2.1.59 | HNEAP_RS02030 and HNEAP_RS07680 | -
rxn01100_c0: ATP:3-phospho-D-glycerate 1-phosphotransferase | ATP + 3-Phosphoglycerate ⇌ ADP + 1,3-Bisphospho-D-glycerate | cytosol | 2.7.2.3 | HNEAP_RS02025 | -
rxn00747_c0: D-glyceraldehyde-3-phosphate aldose-ketose-isomerase | Glyceraldehyde3-phosphate ⇌ Glycerone-phosphate | cytosol | 5.3.1.1 | HNEAP_RS09785 | -
rxn08615_c0: glycogen synthase (ADPGlc) | ADPglucose + glycogen(n-1) ⇌ ADP + Glycogen | cytosol | 2.4.1.21 | HNEAP_RS03915 | -
rxn01106_c0: 2-Phospho-D-glycerate 2,3-phosphomutase | 2-Phospho-D-glycerate ⇌ 3-Phosphoglycerate | cytosol | 5.4.2.1, 5.4.2.11, 5.4.2.12 | HNEAP_RS00570 | -
rxn00543_c0: Ethanol:NAD+ oxidoreductase | NAD + Ethanol ⇌ NADH + H+ + Acetaldehyde | cytosol | 1.1.1.1, 1.1.1.71 | HNEAP_RS06890 | -
rxn00506_c0: Acetaldehyde:NAD+ oxidoreductase | H2O + NAD + Acetaldehyde → NADH + Acetate + 2 H+ | cytosol | 1.2.1.3, 1.2.1.5 | HNEAP_RS11825 | -
rxn00175_c0: Acetate:CoA ligase (AMP-forming) | ATP + CoA + Acetate ⇌ PPi + AMP + Acetyl-CoA + H+ | cytosol | 6.2.1.1 | HNEAP_RS10165 | -
rxn01871_c0: acetyl-CoA:enzyme N6-(dihydrolipoyl)lysine S-acetyltransferase | Acetyl-CoA + Dihydrolipoamide ⇌ CoA + S-Acetyldihydrolipoamide | cytosol | 2.3.1.12 | HNEAP_RS07780 | -
rxn02342_c0: 2-(alpha-Hydroxyethyl)thiamine diphosphate:lipoamide | Lipoamide + 2-Hydroxyethyl-ThPP ⇌ TPP + S-Acetyldihydrolipoamide | cytosol | 1.2.4.1 | HNEAP_RS07775 | -
rxn00011_c0: pyruvate:thiamin diphosphate acetaldehydetransferase (decarboxylating) | Pyruvate + TPP + H+ → CO2 + 2-Hydroxyethyl-ThPP | cytosol | 1.2.4.1, 2.2.1.6, 4.1.1.1 | (HNEAP_RS09455 and HNEAP_RS09450) or HNEAP_RS07775 | -
rxn00704_c0: alpha-D-Glucose 1-phosphate 1,6-phosphomutase | Glucose-1-phosphate ⇌ D-glucose-6-phosphate | cytosol | 5.4.2.2, 5.4.2.5 | HNEAP_RS06505 | -
rxn01977_c0: alpha-D-Glucose 6-phosphate ketol-isomerase | D-glucose-6-phosphate ⇌ beta-D-Glucose 6-phosphate | cytosol | 5.1.3.15, 5.3.1.9 | HNEAP_RS05010 | -
rxn02380_c0: beta-D-Glucose 6-phosphate ketol-isomerase | beta-D-Glucose 6-phosphate ⇌ D-fructose-6-phosphate | cytosol | 5.3.1.9 | HNEAP_RS05010 | -
rxn01169_c0: ATP:beta-D-glucose 6-phosphotransferase | ATP + beta-D-Glucose ⇌ ADP + H+ + beta-D-Glucose 6-phosphate | cytosol | 2.7.1.1, 2.7.1.2 | HNEAP_RS06235 | -
rxn01171_c0: D-glucose 1-epimerase | D-Glucose ⇌ beta-D-Glucose | cytosol | 5.1.3.3 | HNEAP_RS09225 | -